filtered-Reactions.tbl (DriesClose/Validation-PaRMMoSaHN): caffeoylglucarate biosynthesis
Organism: an organism or community that the file does not name
6 reactions and 3 genes.

1. 4-Coumarate:CoA ligase (AMP-forming) (rxn01182_c0), EC 6.2.1.12
   ATP + CoA + 4-Coumarate → H+ + AMP + PPi + 4-Coumaroyl-CoA  (cytosol)
   Genes: OCPOBL_00465 or OCPOBL_19090 or OCPOBL_28280

2. Caffeate:CoA ligase (AMP-forming) (rxn01427_c0), EC 6.2.1.12
   ATP + CoA + Caffeate → H+ + AMP + PPi + Caffeoyl-CoA  (cytosol)
   Genes: OCPOBL_00465 or OCPOBL_19090 or OCPOBL_28280

3. Ferulate:CoA ligase (AMP-forming) (rxn01571_c0), EC 6.2.1.12
   ATP + CoA + Ferulate → H+ + AMP + PPi + Feruloyl-CoA  (cytosol)
   Genes: OCPOBL_00465 or OCPOBL_19090 or OCPOBL_28280

4. Sinapate:CoA ligase (AMP-forming) (rxn01590_c0), EC 6.2.1.12
   ATP + CoA + Sinapate → H+ + AMP + PPi + Sinapoyl-CoA  (cytosol)
   Genes: OCPOBL_00465 or OCPOBL_19090 or OCPOBL_28280

5. trans-Cinnamate:CoA ligase (AMP-forming) (rxn01613_c0), EC 6.2.1.12
   ATP + CoA + (E)-Cinnamate → H+ + AMP + PPi + Cinnamoyl-CoA  (cytosol)
   Genes: OCPOBL_00465 or OCPOBL_19090 or OCPOBL_28280

6. 4-coumarate:CoA ligase (AMP-forming) (rxn04437_c0), EC 6.2.1.12
   ATP + CoA + 5-Hydroxyferulate → AMP + PPi + 5-Hydroxyferuloyl-CoA  (cytosol)
   Genes: OCPOBL_00465 or OCPOBL_19090 or OCPOBL_28280

Genes: OCPOBL_00465, OCPOBL_19090, OCPOBL_28280